Cardiolipin Biosynthesis CL(22:5(4Z,7Z,10Z,13Z,16Z)/18:1(11Z)/22:6(4Z,7Z,10Z,13Z,16Z,19Z)/18:1(11Z)) (SMP0095378, PW096399)

Organism: Rattus norvegicus
Category: Metabolic

Description
Cardiolipin (CL) is an important component of the inner mitochondrial membrane where it constitutes about 20% of the total lipid composition. It is essential for the optimal function of numerous enzymes that are involved in mitochondrial energy metabolism (Wikipedia). Cardiolipin biosynthesis occurs mainly in the mitochondria, but there also exists an alternative synthesis route for CDP-diacylglycerol that takes place in the endoplasmic reticulum. This second route may supplement this pathway. All membrane-localized enzymes are coloured dark green in the image. First, dihydroxyacetone phosphate (or glycerone phosphate) from glycolysis is used by the cytosolic enzyme glycerol-3-phosphate dehydrogenase [NAD(+)] to synthesize sn-glycerol 3-phosphate. Second, the mitochondrial outer membrane enzyme glycerol-3-phosphate acyltransferase esterifies an acyl-group to the sn-1 position of sn-glycerol 3-phosphate to form 1-acyl-sn-glycerol 3-phosphate (lysophosphatidic acid or LPA). Third, the enzyme 1-acyl-sn-glycerol-3-phosphate acyltransferase converts LPA into phosphatidic acid (PA or 1,2-diacyl-sn-glycerol 3-phosphate) by esterifying an acyl-group to the sn-2 position of the glycerol backbone. PA is then transferred to the inner mitochondrial membrane to continue cardiolipin synthesis. Fourth, magnesium-dependent phosphatidate cytidylyltransferase catalyzes the conversion of PA into CDP-diacylglycerol. Fifth, CDP-diacylglycerol--glycerol-3-phosphate 3-phosphatidyltransferase synthesizes phosphatidylglycerophosphate (PGP). Sixth, phosphatidylglycerophosphatase and protein-tyrosine phosphatase dephosphorylates PGP to form phosphatidylglycerol (PG). Last, cardiolipin synthase catalyzes the synthesis of cardiolipin by transferring a phosphatidyl group from a second CDP-diacylglycerol to PG. It requires a divalent metal cation cofactor.

Reactions and transport
1. NADH + Dihydroxyacetone phosphate + Hydrogen Ion => NAD + Glycerol 3-phosphate; catalysed by Glycerol-3-phosphate dehydrogenase [NAD(+)], cytoplasmic (Gpd1l)
2. Osbondoyl-CoA + Glycerol 3-phosphate => Coenzyme A + LPA(22:5(4Z,7Z,10Z,13Z,16Z)/0:0); catalysed by Glycerol-3-phosphate acyltransferase 2, mitochondrial (Gpat2)
3. LPA(22:5(4Z,7Z,10Z,13Z,16Z)/0:0) + cis-Vaccenoyl-CoA => Coenzyme A + PA(22:5(4Z,7Z,10Z,13Z,16Z)/18:1(11Z)); catalysed by 1-acylglycerol-3-phosphate O-acyltransferase 1
4. Transport: PA(22:5(4Z,7Z,10Z,13Z,16Z)/18:1(11Z)) [Mitochondrial Outer Membrane] => PA(22:5(4Z,7Z,10Z,13Z,16Z)/18:1(11Z)) [Mitochondrial Inner Membrane]
5. Cytidine triphosphate + PA(22:5(4Z,7Z,10Z,13Z,16Z)/18:1(11Z)) => CDP-DG(22:5(4Z,7Z,10Z,13Z,16Z)/18:1(11Z)) + Pyrophosphate; catalysed by Phosphatidate cytidylyltransferase (Cds2); EC 2.7.7.41
6. CDP-DG(22:5(4Z,7Z,10Z,13Z,16Z)/18:1(11Z)) + Glycerol 3-phosphate => Cytidine monophosphate + PGP(22:5(4Z,7Z,10Z,13Z,16Z)/18:1(11Z)); catalysed by CDP-diacylglycerol--glycerol-3-phosphate 3-phosphatidyltransferase (Pgs1); EC 2.7.8.5
7. Water + PGP(22:5(4Z,7Z,10Z,13Z,16Z)/18:1(11Z)) => PG(22:5(4Z,7Z,10Z,13Z,16Z)/18:1(11Z)) + Phosphate; catalysed by Phosphatidylglycerophosphatase and protein-tyrosine phosphatase 1 (Ptpmt1)
8. CDP-DG(22:6(4Z,7Z,10Z,13Z,16Z,19Z)/18:1(11Z)) + PG(22:5(4Z,7Z,10Z,13Z,16Z)/18:1(11Z)) => Cytidine monophosphate + CL(22:5(4Z,7Z,10Z,13Z,16Z)/18:1(11Z)/22:6(4Z,7Z,10Z,13Z,16Z,19Z)/18:1(11Z)); catalysed by Cardiolipin synthase (CMP-forming) (Crls1)

Linked pathways
Glycolysis via Dihydroxyacetone phosphate

Proteins
Phosphatidate cytidylyltransferase (Cds2, G3V8W2); Phosphatidylglycerophosphatase and protein-tyrosine phosphatase 1 (Ptpmt1, G3V7B6); CDP-diacylglycerol--glycerol-3-phosphate 3-phosphatidyltransferase (Pgs1, D4A5W8); Cardiolipin synthase (CMP-forming) (Crls1, Q5U2V5); Glycerol-3-phosphate dehydrogenase [NAD(+)] (Gpd1l, D3ZAP9); Glycerol-3-phosphate acyltransferase 2, mitochondrial (Gpat2, D3ZI76); 1-acylglycerol-3-phosphate O-acyltransferase 1

Metabolites
CDP-DG(22:5(4Z,7Z,10Z,13Z,16Z)/18:1(11Z)); CDP-DG(22:6(4Z,7Z,10Z,13Z,16Z,19Z)/18:1(11Z)); CL(22:5(4Z,7Z,10Z,13Z,16Z)/18:1(11Z)/22:6(4Z,7Z,10Z,13Z,16Z,19Z)/18:1(11Z)); Coenzyme A; Cytidine monophosphate; Cytidine triphosphate; Dihydroxyacetone phosphate; Glycerol 3-phosphate; Hydrogen Ion; LPA(22:5(4Z,7Z,10Z,13Z,16Z)/0:0); NAD; NADH; Osbondoyl-CoA; PA(22:5(4Z,7Z,10Z,13Z,16Z)/18:1(11Z)); PG(22:5(4Z,7Z,10Z,13Z,16Z)/18:1(11Z)); PGP(22:5(4Z,7Z,10Z,13Z,16Z)/18:1(11Z)); Phosphate; Pyrophosphate; Water; cis-Vaccenoyl-CoA